One subsystem of caujManual5a (davinsaviro/21soilGEMs), a genome-scale metabolic model of an organism or community that the file does not name: 38 reactions and 31 genes.

reaction | equation | compartment | EC | gene rule | PMID
succinyl-CoA:glycine C-succinyltransferase (decarboxylating) | Glycine + Succinyl-CoA <=> CoA + CO2 + 5-Aminolevulinate | cytoplasm | 2.3.1.37 | Cau_ji_chr_1829 | -
5-aminolevulinate hydro-lyase (adding 5-aminolevulinate and cyclizing; porphobilinogen-forming) | 2 5-Aminolevulinate <=> 2 H2O + Porphobilinogen | cytoplasm | 4.2.1.24 | Cau_ji_chr_1821 | -
porphobilinogen:(4-[2-carboxyethyl]-3-[carboxymethyl]pyrrol-2-yl)methyltransferase (hydrolysing); | H2O + 4 Porphobilinogen <=> 4 Ammonia + Hydroxymethylbilane | cytoplasm | 2.5.1.61 | Cau_ji_chr_4134 | -
Hydroxymethylbilane hydro-lyase(cyclizing) | Hydroxymethylbilane <=> H2O + Uroporphyrinogen III | cytoplasm | 4.2.1.75 | Cau_ji_chr_1522 or Cau_ji_chr_1993 | -
S-adenosyl-L-methionine:uroporphyrinogen-III C-methyltransferase | 2 S-Adenosyl-L-methionine + Uroporphyrinogen III <=> 2 S-Adenosyl-L-homocysteine + Precorrin 2 | cytoplasm | 2.1.1.107 | Cau_ji_chr_1522 or Cau_ji_chr_1993 | -
S-adenosyl-L-methionine:precorrin-4 C11 methyltransferase | S-Adenosyl-L-methionine + Precorrin 4 <=> S-Adenosyl-L-homocysteine + Precorrin 5 | cytoplasm | 2.1.1.133 | Cau_ji_chr_1522 | -
cobalt-precorrin-4 methyltransferase | S-Adenosyl-L-methionine + Cobalt-precorrin 4 <=> S-Adenosyl-L-homocysteine + Cobalt-precorrin 5A | cytoplasm | 2.1.1.271 | Cau_ji_chr_1522 | -
S-Adenosyl-L-methionine:uroporphyrin-III C-methyltransferase | NAD+ + Precorrin 2 <=> NADH + H+ + Sirohydrochlorin | cytoplasm | 1.3.1.76 | Cau_ji_chr_1522 | -
S-Adenosyl-L-methionine:uroporphyrin-III C-methyltransferase | 2 H+ + Siroheme <=> Sirohydrochlorin + Fe2+ | cytoplasm | 4.99.1.4 | Cau_ji_chr_1522 | -
Fe(II):oxygen oxidoreductase; | Oxygen + 4 H+ + 4 Fe2+ => 2 H2O + 4 Fe3+ | cytoplasm | 1.16.3.1 | Cau_ji_chr_3759 or Cau_ji_pla_0122 | -
protoheme ferro-lyase (protoporphyrin-forming) | Protoporphyrin + Fe2+ <=> Heme + 2 H+ | cytoplasm | 4.99.1.1 | Cau_ji_chr_4578 | -
(2E,6E)-farnesyl-diphosphate:protoheme IX farnesyltranstransferase | H2O + Heme + trans,trans-Farnesyl diphosphate <=> Diphosphate + Heme O | cytoplasm | 2.5.1.141 | Cau_ji_chr_0406 | -
ferroheme o:acceptor C-81-oxidoreductase (heme a-forming) | H2O + 2 Acceptor + Heme O <=> 2 Reduced acceptor + Heme A | cytoplasm | 1.17.99.9 | Cau_ji_chr_1852 | -
Bilirubin beta-diglucuronide glucuronosohydrolase | 2 H2O + 3 Reduced acceptor + Bilirubin beta-diglucuronide <=> 3 Acceptor + 2 D-Glucuronate + D-Urobilinogen | cytoplasm | 1.-.-.-, 3.2.1.31 | Cau_ji_chr_2128 | -
protoheme,donor:oxygen oxidoreductase (biliverdin-IX-delta-forming) | 3 Oxygen + 3 Reduced acceptor + Heme => 3 H2O + 3 Acceptor + CO + Fe2+ + Biliverdin-IX-delta | cytoplasm | 1.14.99.58 | Cau_ji_chr_2678 | -
Fe-coproporphyrin-III ferro-lyase (coproporphyrin-III-forming) | 2 H+ + Fe-coproporphyrin III <=> Coproporphyrin III + Fe2+ | cytoplasm | 4.99.1.9 | Cau_ji_chr_4578 | -
protoheme,donor:oxygen oxidoreductase (biliverdin-IX-beta-forming) | 3 Oxygen + 3 Reduced acceptor + Heme => 3 H2O + 3 Acceptor + CO + Fe2+ + Biliverdin-IX-beta | cytoplasm | 1.14.99.58 | Cau_ji_chr_2678 | -
Uroporphyrinogen-III carboxy-lyase | Uroporphyrinogen III <=> 4 CO2 + Coproporphyrinogen III | cytoplasm | 4.1.1.37 | Cau_ji_chr_4577 | -
Coproporphyrinogen:oxygen oxidoreductase(decarboxylating) | Oxygen + Coproporphyrinogen III <=> 2 H2O + 2 CO2 + Protoporphyrinogen IX | cytoplasm | 1.3.3.3 | Cau_ji_chr_3818 | -
coproporphyrinogen-III:S-adenosyl-L-methionine oxidoreductase(decarboxylating) | 2 S-Adenosyl-L-methionine + Coproporphyrinogen III <=> 2 CO2 + 2 L-Methionine + Protoporphyrinogen IX + 2 5'-Deoxyadenosine | cytoplasm | 1.3.98.3 | Cau_ji_chr_0248 | -
(S)-4-Amino-5-oxopentanoate 4,5-aminomutase | 5-Aminolevulinate <=> (S)-4-Amino-5-oxopentanoate | cytoplasm | 5.4.3.8 | Cau_ji_chr_2674 or Cau_ji_chr_0847 | -
ATP:cob(I)alamin Co-beta-adenosyltransferase | ATP + Cob(I)alamin <=> Cobamide coenzyme + Triphosphate | cytoplasm | 2.5.1.17 | Cau_ji_chr_0804 or Cau_ji_chr_1902 | -
Adenosylcobalamin 5'-phosphate synthase | GMP + Cobamide coenzyme <=> alpha-Ribazole + Adenosine-GDP-cobinamide | cytoplasm | 2.7.8.26 | Cau_ji_chr_2391 | -
GTP:adenosylcobinamide-phosphate guanylyltransferase | GTP + Adenosyl cobinamide phosphate <=> Diphosphate + Adenosine-GDP-cobinamide | cytoplasm | 2.7.7.62 | Cau_ji_chr_2383 | -
ATP:cob(I)yrinic acid-a,c-diamide Cobeta-adenosyltransferase | ATP + Cob(I)yrinate a,c diamide <=> Triphosphate + Adenosyl cobyrinate a,c diamide | cytoplasm | 2.5.1.17 | Cau_ji_chr_0804 or Cau_ji_chr_1902 | -
adenosylcobyric acid synthase (glutamine-hydrolysing) | 4 H2O + 4 ATP + 4 L-Glutamine + Adenosyl cobyrinate a,c diamide <=> 4 ADP + 4 Orthophosphate + 4 L-Glutamate + Adenosyl cobyrinate hexaamide | cytoplasm | 6.3.5.10 | Cau_ji_chr_2255 | -
L-glutamate:tRNA(Glu) ligase (AMP-forming) | ATP + L-Glutamate + tRNA(Glu) <=> Diphosphate + AMP + L-Glutamyl-tRNA(Glu) | cytoplasm | 6.1.1.17, 6.1.1.24 | Cau_ji_chr_2429 | -
adenosylcobyric acid:(R)-1-aminopropan-2-yl phosphate ligase | ATP + D-1-Aminopropan-2-ol O-phosphate + Adenosyl cobyrinate hexaamide <=> ADP + Orthophosphate + Adenosyl cobinamide phosphate | cytoplasm | 6.3.1.10 | Cau_ji_chr_2385 or Cau_ji_chr_2389 | -
Adenosyl cobinamide kinase | ATP + Adenosyl cobinamide <=> ADP + Adenosyl cobinamide phosphate | cytoplasm | 2.7.1.156 | Cau_ji_chr_2383 | -
rxn04413 | GTP + Adenosyl cobinamide <=> GDP + Adenosyl cobinamide phosphate | cytoplasm | 2.7.1.156 | Cau_ji_chr_2383 | -
adenosylcobyric acid:(R)-1-aminopropan-2-ol ligase (ADP-forming) | ATP + (R)-1-Aminopropan-2-ol + Adenosyl cobyrinate hexaamide <=> ADP + Orthophosphate + Adenosyl cobinamide | cytoplasm | 6.3.1.10 | Cau_ji_chr_2385 or Cau_ji_chr_2389 | -
Magnesium-protoporphyrin IX chelatase | H2O + ATP + Magnesium cation + Protoporphyrin <=> ADP + Orthophosphate + 2 H+ + Magnesium protoporphyrin | cytoplasm | 6.6.1.1 | Cau_ji_chr_1901 | -
Nicotinate-nucleotide:dimethylbenzimidazole phospho-D-ribosyltransferase | Nicotinate D-ribonucleotide + Dimethylbenzimidazole <=> H+ + Nicotinate + N1-(5-Phospho-alpha-D-ribosyl)-5,6-dimethylbenzimidazole | cytoplasm | 2.4.2.21 | Cau_ji_chr_2390 | -
Uroporphyrinogen I carboxy-lyase | Uroporphyrinogen I <=> 4 CO2 + Coproporphyrinogen I | cytoplasm | 4.1.1.37 | Cau_ji_chr_4577 | -
hydrogenobyrinic-acid-a,c-diamide:cobalt cobalt-ligase (ADP-forming) | H2O + ATP + Cobalt ion + Hydrogenobyrinate a,c diamide <=> ADP + Orthophosphate + H+ + Cob(II)yrinate a,c diamide | cytoplasm | 6.6.1.2 | Cau_ji_chr_1901 or Cau_ji_chr_3802 or Cau_ji_chr_0600 | -
ATP:Cob(II)yrinate diamide Cobeta-adenosyltransferase | 2 ATP + [Reduced NADPH---hemoprotein reductase] + 2 Cob(II)yrinate a,c diamide => 2 Triphosphate + [Oxidized NADPH---hemoprotein reductase] + 2 Adenosyl cobyrinate a,c diamide | cytoplasm | 2.5.1.17 | Cau_ji_chr_0804 or Cau_ji_chr_1902 | -
L-threonine-O-3-phosphate carboxy-lyase | L-Threonine O-3-phosphate => CO2 + D-1-Aminopropan-2-ol O-phosphate | cytoplasm | 4.1.1.81 | Cau_ji_chr_1550 or Cau_ji_chr_1097 | -
ATP:cobinamide Cobeta-adenosyltransferase | ATP + Cobinamide => Triphosphate + Adenosyl cobinamide | cytoplasm | 2.5.1.17 | Cau_ji_chr_0804 or Cau_ji_chr_1902 | -

Subsystem: Porphyrin and chlorophyll metabolism